One subsystem of Gut microbiome atlas model msp_0603c, a genome-scale metabolic model of Selenomonas artemidis (metagenomic species pangenome msp_0603c): 8 reactions.
The model file names no subsystems; reactions are grouped by the subsystem or pathway that their identifiers have in BiGG, VMH, KEGG or MetaCyc, so a group may be only a fragment of its pathway.

1. UDP-N-acetylmuramoyl-L-alanyl-D-glutamyl-L-lysine:alanyl-D-alanine, EC 6.3.2.10
   ATP + Ala-Ala + UDP-N-acetylmuramoyl-L-alanyl-D-glutamyl-L-lysine -> ADP + Phosphate + H+ + UDP-N-acetylmuramoyl-L-alanyl-D-glutamyl-L-lysyl-D-alanyl-D-alanine  (cytosol)

2. UDP-N-acetylmuramoyl-L-alanyl-D-glutamyl-L-lysine:alanyl-D-alanine, EC 6.3.2.10
   ATP + Ala-Ala + UDP-N-acetylmuramoyl-L-alanyl-gamma-D-glutamyl-L-lysine -> ADP + Phosphate + H+ + UDPMurAc(oyl-L-Ala-D-gamma-Glu-L-Lys-D-Ala-D-Ala)  (cytosol)

3. UDPMurAc(oyl-L-Ala-D-gamma-Glu-L-Lys-D-Ala-D-Ala):undecaprenyl-, EC 2.7.8.13
   Undecaprenylphosphate + UDPMurAc(oyl-L-Ala-D-gamma-Glu-L-Lys-D-Ala-D-Ala) <-> UMP + MurAc(oyl-L-Ala-D-gamma-Glu-L-Lys-D-Ala-D-Ala)-diphospho- undecaprenol  (cytosol)

4. UDPMurAc(oyl-L-Ala-D-gamma-Glu-L-Lys-D-Ala-D-Ala):undecaprenyl-, EC 2.7.8.13
   Undecaprenylphosphate + UDP-N-acetylmuramoyl-L-alanyl-D-glutamyl-6-carboxy-L-lysyl-D-alanyl- D-alanine <-> UMP + Undecaprenyl-diphospho-N-acetylmuramoyl-L-alanyl-D-glutamyl-meso-2-6-diaminopimeloyl-D-alanyl-D-alanine  (cytosol)

5. UDP-N-acetylglucosamine-N-acetylmuramyl-(pentapeptide)pyrophosphoryl-undecaprenol N-acetylglucosamine transferase, EC 2.4.1.227
   UDP-N-acetylglucosamine + Undecaprenyl-diphospho-N-acetylmuramoyl-L-alanyl-D-glutamyl-meso-2-6-diaminopimeloyl-D-alanyl-D-alanine <-> UDP + Undecaprenyl-diphospho-N-acetylmuramoyl--N-acetylglucosamine-L-ala-D-glu-meso-2-6-diaminopimeloyl-D-ala-D-ala  (cytosol)

6. UDP-N-acetylglucosamine-N-acetylmuramyl-(pentapeptide)pyrophosphoryl-undecaprenol N-acetylglucosamine transferase, EC 2.4.1.227
   UDP-N-acetylglucosamine + MurAc(oyl-L-Ala-D-gamma-Glu-L-Lys-D-Ala-D-Ala)-diphospho- undecaprenol <-> UDP + Undecaprenyl-diphospho-N-acetylmuramoyl-(N-acetylglucosamine)-L-alanyl-gamma-D-glutamyl-L-lysyl-D-alanyl-D-alanine  (cytosol)

7. Undecaprenyl-diphospho-N-acetylmuramoyl-(N-acetylglucosamine)-, EC 6.3.1.2
   ATP + NH3 + Undecaprenyl-diphospho-N-acetylmuramoyl-(N-acetylglucosamine)-L-alanyl-gamma-D-glutamyl-L-lysyl-D-alanyl-D-alanine -> ADP + Phosphate + H+ + Undecaprenyl-diphospho-N-acetylmuramoyl-(N-acetylglucosamine)-L-alanyl-D-isoglutaminyl-L-lysyl-D-alanyl-D-alanine  (cytosol)

8. Undecaprenyl-diphosphate phosphohydrolase, EC 3.6.1.27
   H2O + Bactoprenyl diphosphate -> Phosphate + H+ + Undecaprenylphosphate  (cytosol)

Subsystem: Peptidoglycan biosynthesis